Cardiolipin Biosynthesis CL(8:0/12:0/18:0/a-25:0) (SMP0668147)

Organism: Rattus norvegicus
Category: Metabolite Pathway / Metabolic
Propagated by homology from SMP0227152

Summary:
Cardiolipin (CL) is an important component of the inner mitochondrial membrane where it constitutes about 20% of the total lipid composition. It is essential for the optimal function of numerous enzymes that are involved in mitochondrial energy metabolism (Wikipedia). Cardiolipin biosynthesis occurs mainly in the mitochondria, but there also exists an alternative synthesis route for CDP-diacylglycerol that takes place in the endoplasmic reticulum. This second route may supplement this pathway. All membrane-localized enzymes are coloured dark green in the image. First, dihydroxyacetone phosphate (or glycerone phosphate) from glycolysis is used by the cytosolic enzyme glycerol-3-phosphate dehydrogenase [NAD(+)] to synthesize sn-glycerol 3-phosphate. Second, the mitochondrial outer membrane enzyme glycerol-3-phosphate acyltransferase esterifies an acyl-group to the sn-1 position of sn-glycerol 3-phosphate to form 1-acyl-sn-glycerol 3-phosphate (lysophosphatidic acid or LPA). Third, the enzyme 1-acyl-sn-glycerol-3-phosphate acyltransferase converts LPA into phosphatidic acid (PA or 1,2-diacyl-sn-glycerol 3-phosphate) by esterifying an acyl-group to the sn-2 position of the glycerol backbone. PA is then transferred to the inner mitochondrial membrane to continue cardiolipin synthesis. Fourth, magnesium-dependent phosphatidate cytidylyltransferase catalyzes the conversion of PA into CDP-diacylglycerol. Fifth, CDP-diacylglycerol--glycerol-3-phosphate 3-phosphatidyltransferase synthesizes phosphatidylglycerophosphate (PGP). Sixth, phosphatidylglycerophosphatase and protein-tyrosine phosphatase dephosphorylates PGP to form phosphatidylglycerol (PG). Last, cardiolipin synthase catalyzes the synthesis of cardiolipin by transferring a phosphatidyl group from a second CDP-diacylglycerol to PG. It requires a divalent metal cation cofactor.

References:
PMID 15057822, PMID 22673903, PMID 15489334, PMID 15632090